Phosphatidylcholine Biosynthesis PC(22:2(13Z,16Z)/22:4(7Z,10Z,13Z,16Z)) (SMP0080838, PW081854)

Organism: Bos taurus
Category: Metabolite Pathway / Metabolic
Propagated by homology from SMP0014876

Description
Phosphatidylcholines (PC) are a class of phospholipids that incorporate a phosphocholine headgroup into a diacylglycerol backbone. They are the most abundant phospholipid in eukaryotic cell membranes and has both structural and signalling roles. In eukaryotes, there exist two phosphatidylcholine biosynthesis pathways: the Kennedy pathway and the methylation pathway. The Kennedy pathway begins with the direct phosphorylation of free choline into phosphocholine followed by conversion into CDP-choline and subsequently phosphatidylcholine. It is the major synthesis route in animals. The methylation pathway involves the 3 successive methylations of phosphatidylethanolamine to form phosphatidylcholine. The first reaction of the Kennedy pathway involves the cytosol-localized enzyme choline/ethanolamine kinase catalyzing the conversion of choline into phosphocholine. Second, choline-phosphate cytidylyltransferase, localized to the endoplasmic reticulum membrane, catalyzes the conversion of phosphocholine to CDP-choline. Last, choline/ethanolaminephosphotransferase catalyzes phosphatidylcholine biosynthesis from CDP-choline. It requires either magnesium or manganese ions as cofactors. A parallel Kennedy pathway forms phosphatidylethanolamine from ethanolamine - the only difference being a different enzyme, ethanolamine-phosphate cytidylyltransferase, catalyzing the second step. Phosphatidylethanolamine is also synthesized from phosphatidylserine in the mitochondrial membrane by phosphatidylserine decarboxylase. Phosphatidylethanolamine funnels into the methylation pathway in which phosphatidylethanolamine N-methyltransferase (PEMT) then catalyzes three sequential N-methylation steps to convert phosphatidylethanolamine to phosphatidylcholine. PEMT uses S-adenosyl-L-methionine as a methyl donor.

Proteins
Phosphatidylethanolamine N-methyltransferase (PEMT, Q7YRH6); Phosphatidylserine decarboxylase proenzyme, mitochondrial (PISD, Q58DH2); Ethanolamine-phosphate cytidylyltransferase (PCYT2, Q5EA75); Choline kinase alpha (CHKA, F1MI39); Ethanolaminephosphotransferase 1 (SELENOI, Q17QM4)

Metabolites
Adenosine diphosphate; Adenosine triphosphate; CDP-Choline; CDP-Ethanolamine; Carbon dioxide; Choline; Cytidine monophosphate; Cytidine triphosphate; DG(22:2(13Z,16Z)/22:4(7Z,10Z,13Z,16Z)/0:0); Ethanolamine; Hydrogen Ion; O-Phosphoethanolamine; PC(22:2(13Z,16Z)/22:4(7Z,10Z,13Z,16Z)); PE(22:2(13Z,16Z)/22:4(7Z,10Z,13Z,16Z)); PE-NMe(22:2(13Z,16Z)/22:4(7Z,10Z,13Z,16Z)); PE-NMe2(22:2(13Z,16Z)/22:4(7Z,10Z,13Z,16Z)); PS(22:2(13Z,16Z)/22:4(7Z,10Z,13Z,16Z)); Phosphorylcholine; Pyrophosphate; S-Adenosylhomocysteine; S-Adenosylmethionine

Reactions
1. PS(22:2(13Z,16Z)/22:4(7Z,10Z,13Z,16Z)) => PE(22:2(13Z,16Z)/22:4(7Z,10Z,13Z,16Z)) + Carbon dioxide; catalyst: Phosphatidylserine decarboxylase proenzyme, mitochondrial (PISD)
2. Transport: PE(22:2(13Z,16Z)/22:4(7Z,10Z,13Z,16Z)) [Endoplasmic Reticulum Membrane] => PE(22:2(13Z,16Z)/22:4(7Z,10Z,13Z,16Z)) [Mitochondrial membrane]
3. Transport: PE(22:2(13Z,16Z)/22:4(7Z,10Z,13Z,16Z)) [Mitochondrial Inner Membrane] => PE(22:2(13Z,16Z)/22:4(7Z,10Z,13Z,16Z)) [Mitochondrial membrane]
4. PE(22:2(13Z,16Z)/22:4(7Z,10Z,13Z,16Z)) + S-Adenosylmethionine => S-Adenosylhomocysteine + PE-NMe(22:2(13Z,16Z)/22:4(7Z,10Z,13Z,16Z)); catalyst: Phosphatidylethanolamine N-methyltransferase (PEMT)
5. PE-NMe(22:2(13Z,16Z)/22:4(7Z,10Z,13Z,16Z)) + S-Adenosylmethionine => S-Adenosylhomocysteine + PE-NMe2(22:2(13Z,16Z)/22:4(7Z,10Z,13Z,16Z)); catalyst: Phosphatidylethanolamine N-methyltransferase (PEMT); EC 2.1.1.71
6. PE-NMe2(22:2(13Z,16Z)/22:4(7Z,10Z,13Z,16Z)) + S-Adenosylmethionine => S-Adenosylhomocysteine + PC(22:2(13Z,16Z)/22:4(7Z,10Z,13Z,16Z)); catalyst: Phosphatidylethanolamine N-methyltransferase (PEMT); EC 2.1.1.71
7. Transport: PC(22:2(13Z,16Z)/22:4(7Z,10Z,13Z,16Z)) [Endoplasmic Reticulum Membrane] => PC(22:2(13Z,16Z)/22:4(7Z,10Z,13Z,16Z)) [Mitochondrial membrane]
8. Ethanolamine + Adenosine triphosphate => Adenosine diphosphate + Hydrogen Ion + O-Phosphoethanolamine; catalyst: Choline kinase alpha (CHKA); EC 2.7.1.82
9. Cytidine triphosphate + O-Phosphoethanolamine => CDP-Ethanolamine + Pyrophosphate; catalyst: Ethanolamine-phosphate cytidylyltransferase (PCYT2); EC 2.7.7.14
10. DG(22:2(13Z,16Z)/22:4(7Z,10Z,13Z,16Z)/0:0) + CDP-Ethanolamine => Cytidine monophosphate + PE(22:2(13Z,16Z)/22:4(7Z,10Z,13Z,16Z)); catalyst: Ethanolaminephosphotransferase 1 (SELENOI)
11. Choline + Adenosine triphosphate => Adenosine diphosphate + Phosphorylcholine; catalyst: Choline kinase alpha (CHKA)
12. Cytidine triphosphate + Phosphorylcholine => CDP-Choline + Pyrophosphate; catalyst: Ethanolamine-phosphate cytidylyltransferase (PCYT2); EC 2.7.7.15
13. DG(22:2(13Z,16Z)/22:4(7Z,10Z,13Z,16Z)/0:0) + CDP-Choline => Cytidine monophosphate + Hydrogen Ion + PC(22:2(13Z,16Z)/22:4(7Z,10Z,13Z,16Z)); catalyst: Ethanolaminephosphotransferase 1 (SELENOI)

References
PMID 16305752, PMID 19393038, PMID 6859873